Prokaryote_Universal (emmamglass/reconstructor): D-cycloserine biosynthesis
Organism: an organism or community that the file does not name
5 reactions.
The model file names no subsystems; reactions are grouped by the subsystem or pathway that their identifiers have in BiGG, VMH, KEGG or MetaCyc, so a group may be only a fragment of its pathway.

1. L-Arginine,2-Oxoglutarate:Oxygen Oxidoreductase (Succinate-Forming)
   O2 + 2-Oxoglutarate + L-Arginine => CO2 + Succinate + (2S)-2-ammonio-5-{[(hydroxyamino)(iminio)methyl]amino}pentanoate  (cytosol)

2. rxn46320_c, EC 3.5.3.25
   H2O + (2S)-2-ammonio-5-{[(hydroxyamino)(iminio)methyl]amino}pentanoate <=> Ornithine + Hydroxyurea  (cytosol)

3. O-acetyl-L-serine:hydroxyurea 2-amino-2-carboxyethyltransferase, EC 2.6.99.3
   O-Acetyl-L-serine + Hydroxyurea <=> Acetate + H+ + (2S)-2-Amino-3-(carbamoylamino)oxypropanoic acid  (cytosol)

4. (2S)-2-amino-3-[(carbamoylamino)oxy]propanoate 2-epimerase, EC 5.1.1.19
   (2S)-2-Amino-3-(carbamoylamino)oxypropanoic acid <=> (2R)-2-Amino-3-(carbamoylamino)oxypropanoic acid  (cytosol)

5. O-ureido-D-serine cyclo-ligase (D-cycloserine-forming), EC 6.3.3.5
   H2O + ATP + (2R)-2-Amino-3-(carbamoylamino)oxypropanoic acid => ADP + Phosphate + CO2 + NH3 + Cycloserine  (cytosol)